Pathway: O-Antigen repeat unit biosynthesis - Yersinia enterocolitica (type O:5) YE53/03
KEGG pathway yee00542
Organism: Yersinia enterocolitica (type O:5) YE53/03 (Prokaryotes > Bacteria > Enterobacteria > Yersinia)
Genes are placed on KEGG's reference pathway by orthology. The organism may not use every step.
Class: Metabolism > Glycan biosynthesis and metabolism

Genes:
  b3784 (YE5303_41131): putative undecaprenyl-phosphate alpha-N-acetylglucosaminyltransferase [K02851; EC 2.7.8.33, 2.7.8.35]
